A KEGG organism pathway
Organism: Flavobacterium bizetiae (Prokaryotes > Bacteria > Bacteroidota > Flavobacterium) (part 4 of 7)
Projected from a reference pathway through KEGG orthologs, so not all of it need apply to this organism.

Reaction sequence 55
Step 6: New starting compound: Aminoimidazole ribotide <=> 4-Amino-2-methyl-5-(phosphooxymethyl)pyrimidine. Aminoimidazole ribotide + S-Adenosyl-L-methionine <=> 4-Amino-2-methyl-5-(phosphooxymethyl)pyrimidine + 5'-Deoxyadenosine + L-Methionine + Formate + CO (R03472, EC 4.1.99.17). Catalysed by phosphomethylpyrimidine synthase: thiC (L0669_08310).
Step 7: 4-Amino-2-methyl-5-(phosphooxymethyl)pyrimidine <=> 4-Amino-5-hydroxymethyl-2-methylpyrimidine diphosphate. ATP + 4-Amino-2-methyl-5-(phosphooxymethyl)pyrimidine <=> ADP + 4-Amino-5-hydroxymethyl-2-methylpyrimidine diphosphate (R04509, EC 2.7.4.7). Catalysed by hydroxymethylpyrimidine/phosphomethylpyrimidine kinase: L0669_08300.
Step 8: 4-Amino-5-hydroxymethyl-2-methylpyrimidine diphosphate + 2-(2-Carboxy-4-methylthiazol-5-yl)ethyl phosphate <=> Thiamin monophosphate. 4-Amino-5-hydroxymethyl-2-methylpyrimidine diphosphate + 2-(2-Carboxy-4-methylthiazol-5-yl)ethyl phosphate <=> Thiamin monophosphate + Diphosphate + CO2 (R10712, EC 2.5.1.3). Catalysed by thiamine-phosphate pyrophosphorylase: L0669_08295, L0669_08305.
Step 9: Thiamin monophosphate <=> Thiamin diphosphate. ATP + Thiamin monophosphate <=> ADP + Thiamin diphosphate (R00617, EC 2.7.4.16). Catalysed by thiamine-monophosphate kinase: thiL (L0669_04030).

Reaction sequence 56
Step 1: L-Glutamine <=> Carbamoyl phosphate. 2 ATP + L-Glutamine + HCO3- + H2O <=> 2 ADP + Orthophosphate + L-Glutamate + Carbamoyl phosphate (R00575, EC 6.3.5.5). Catalysed by carbamoyl-phosphate synthase large subunit: carB (L0669_00560); carbamoyl-phosphate synthase small subunit: carA (L0669_01855).
Step 2: Carbamoyl phosphate <=> N-Carbamoyl-L-aspartate. Carbamoyl phosphate + L-Aspartate <=> Orthophosphate + N-Carbamoyl-L-aspartate (R01397, EC 2.1.3.2). Catalysed by aspartate carbamoyltransferase catalytic subunit: L0669_20230.
Step 3: N-Carbamoyl-L-aspartate <=> (S)-Dihydroorotate. (S)-Dihydroorotate + H2O <=> N-Carbamoyl-L-aspartate (R01993, EC 3.5.2.3). Catalysed by dihydroorotase: L0669_02890, L0669_12525.
Step 4: (S)-Dihydroorotate <=> Orotate. (S)-Dihydroorotate + Quinone <=> Orotate + Hydroquinone (R01868, EC 1.3.5.2). Catalysed by dihydroorotate dehydrogenase: L0669_11340.
Step 5: Orotate + 5-Phospho-alpha-D-ribose 1-diphosphate <=> Orotidine 5'-phosphate. Orotidine 5'-phosphate + Diphosphate <=> Orotate + 5-Phospho-alpha-D-ribose 1-diphosphate (R01870, EC 2.4.2.10). Catalysed by orotate phosphoribosyltransferase: pyrE (L0669_13545).
Step 6: Orotidine 5'-phosphate <=> UMP. Orotidine 5'-phosphate <=> UMP + CO2 (R00965, EC 4.1.1.23). Catalysed by orotidine-5'-phosphate decarboxylase: pyrF (L0669_11830).

Reaction sequence 57 (genes listed for only part of it)
Step 1: Malonyl-[acyl-carrier protein] <=> Malonyl-[acp] methyl ester. Reaction R09543. No gene is listed for this step.
Step 2: Malonyl-[acp] methyl ester <=> 3-Ketoglutaryl-[acp] methyl ester. Malonyl-[acp] methyl ester + Malonyl-[acyl-carrier protein] <=> 3-Ketoglutaryl-[acp] methyl ester + CO2 + Acyl-carrier protein (R10115, EC 2.3.1.179, 2.3.1.41). Catalysed by 3-oxoacyl-[acyl-carrier-protein] synthase I: L0669_05540, L0669_05560, L0669_05630, L0669_17965; 3-oxoacyl-[acyl-carrier-protein] synthase II: fabF.
Step 3: 3-Ketoglutaryl-[acp] methyl ester <=> 3-Hydroxyglutaryl-[acp] methyl ester. 3-Ketoglutaryl-[acp] methyl ester + NADPH + H+ <=> 3-Hydroxyglutaryl-[acp] methyl ester + NADP+ (R10116, EC 1.1.1.100). Catalysed by 3-oxoacyl-[acyl-carrier protein] reductase: fabG, L0669_08130, L0669_08135.
Step 4: 3-Hydroxyglutaryl-[acp] methyl ester <=> Enoylglutaryl-[acp] methyl ester. 3-Hydroxyglutaryl-[acp] methyl ester <=> Enoylglutaryl-[acp] methyl ester + H2O (R10117, EC 4.2.1.59). Catalysed by 3-hydroxyacyl-[acyl-carrier-protein] dehydratase: L0669_05505, L0669_17960.
Step 5: Enoylglutaryl-[acp] methyl ester <=> Glutaryl-[acp] methyl ester. Reaction R10118. No gene is listed for this step.
Step 6: Glutaryl-[acp] methyl ester <=> 3-Ketopimeloyl-[acp] methyl ester. Glutaryl-[acp] methyl ester + Malonyl-[acyl-carrier protein] <=> 3-Ketopimeloyl-[acp] methyl ester + CO2 + Acyl-carrier protein (R10119, EC 2.3.1.179, 2.3.1.41). Catalysed by 3-oxoacyl-[acyl-carrier-protein] synthase I: L0669_05540, L0669_05560, L0669_05630, L0669_17965; 3-oxoacyl-[acyl-carrier-protein] synthase II: fabF.
Step 7: 3-Ketopimeloyl-[acp] methyl ester <=> 3-Hydroxypimeloyl-[acp] methyl ester. 3-Ketopimeloyl-[acp] methyl ester + NADPH + H+ <=> 3-Hydroxypimeloyl-[acp] methyl ester + NADP+ (R10120, EC 1.1.1.100). Catalysed by 3-oxoacyl-[acyl-carrier protein] reductase: fabG, L0669_08130, L0669_08135.
Step 8: 3-Hydroxypimeloyl-[acp] methyl ester <=> Enoylpimeloyl-[acp] methyl ester. 3-Hydroxypimeloyl-[acp] methyl ester <=> Enoylpimeloyl-[acp] methyl ester + H2O (R10121, EC 4.2.1.59). Catalysed by 3-hydroxyacyl-[acyl-carrier-protein] dehydratase: L0669_05505, L0669_17960.
Step 9: Enoylpimeloyl-[acp] methyl ester <=> Pimeloyl-[acyl-carrier protein] methyl ester. Reaction R10122. No gene is listed for this step.
Step 10: Pimeloyl-[acyl-carrier protein] methyl ester <=> Pimeloyl-[acyl-carrier protein]. Reaction R09725. No gene is listed for this step.

Reaction sequence 58 (genes listed for only part of it)
Step 1: L-Glutamate <=> N-Acetyl-L-glutamate. Reaction R00259. No gene is listed for this step.
Step 2: N-Acetyl-L-glutamate <=> N-Acetyl-L-glutamate 5-phosphate. ATP + N-Acetyl-L-glutamate <=> ADP + N-Acetyl-L-glutamate 5-phosphate (R02649, EC 2.7.2.8). Catalysed by acetylglutamate kinase: argB (L0669_14215).
Step 3: N-Acetyl-L-glutamate 5-phosphate <=> N-Acetyl-L-glutamate 5-semialdehyde. N-Acetyl-L-glutamate 5-semialdehyde + Orthophosphate + NADP+ <=> N-Acetyl-L-glutamate 5-phosphate + NADPH + H+ (R03443, EC 1.2.1.38). Catalysed by N-acetyl-gamma-glutamyl-phosphate reductase: argC (L0669_14190).
Step 4: N-Acetyl-L-glutamate 5-semialdehyde <=> N-Acetylornithine. N-Acetylornithine + 2-Oxoglutarate <=> N-Acetyl-L-glutamate 5-semialdehyde + L-Glutamate (R02283, EC 2.6.1.11). Catalysed by acetylornithine/N-succinyldiaminopimelate aminotransferase: L0669_13480, L0669_14195.
Step 5: N-Acetylornithine + Carbamoyl phosphate <=> N-Acetyl-L-citrulline. Reaction R07245. No gene is listed for this step.
Step 6: N-Acetyl-L-citrulline <=> L-Citrulline. N-Acetyl-L-citrulline + H2O <=> Acetate + L-Citrulline (R09107, EC 3.5.1.16). Catalysed by acetylornithine deacetylase: L0669_14220.
Step 7: L-Citrulline + L-Aspartate <=> N-(L-Arginino)succinate. ATP + L-Citrulline + L-Aspartate <=> AMP + Diphosphate + N-(L-Arginino)succinate (R01954, EC 6.3.4.5). Catalysed by argininosuccinate synthase: L0669_14185.
Step 8: N-(L-Arginino)succinate <=> L-Arginine + Fumarate. N-(L-Arginino)succinate <=> Fumarate + L-Arginine (R01086, EC 4.3.2.1). Catalysed by argininosuccinate lyase: argH (L0669_14225).

Reaction sequence 59 (genes listed for only part of it)
Step 1: D-Fructose 6-phosphate <=> D-Glucosamine 6-phosphate. L-Glutamine + D-Fructose 6-phosphate <=> L-Glutamate + D-Glucosamine 6-phosphate (R00768, EC 2.6.1.16). Catalysed by glutamine---fructose-6-phosphate transaminase (isomerizing): glmS (L0669_04240).
Step 2: D-Glucosamine 6-phosphate <=> alpha-D-Glucosamine 1-phosphate. Reaction R02060. No gene is listed for this step.
Step 3: alpha-D-Glucosamine 1-phosphate <=> N-Acetyl-alpha-D-glucosamine 1-phosphate. Acetyl-CoA + alpha-D-Glucosamine 1-phosphate <=> CoA + N-Acetyl-alpha-D-glucosamine 1-phosphate (R05332, EC 2.3.1.157). Catalysed by bifunctional UDP-N-acetylglucosamine pyrophosphorylase / glucosamine-1-phosphate N-acetyltransferase: L0669_04410.
Step 4: N-Acetyl-alpha-D-glucosamine 1-phosphate <=> UDP-N-acetyl-alpha-D-glucosamine. UTP + N-Acetyl-alpha-D-glucosamine 1-phosphate <=> Diphosphate + UDP-N-acetyl-alpha-D-glucosamine (R00416, EC 2.7.7.23). Catalysed by bifunctional UDP-N-acetylglucosamine pyrophosphorylase / glucosamine-1-phosphate N-acetyltransferase: L0669_04410.
Step 5: UDP-N-acetyl-alpha-D-glucosamine <=> UDP-N-acetyl-3-(1-carboxyvinyl)-D-glucosamine. Phosphoenolpyruvate + UDP-N-acetyl-alpha-D-glucosamine <=> UDP-N-acetyl-3-(1-carboxyvinyl)-D-glucosamine + Orthophosphate (R00660, EC 2.5.1.7). Catalysed by UDP-N-acetylglucosamine 1-carboxyvinyltransferase: murA (L0669_00760).
Step 6: UDP-N-acetyl-3-(1-carboxyvinyl)-D-glucosamine <=> UDP-N-acetylmuramate. UDP-N-acetylmuramate + NAD+ <=> UDP-N-acetyl-3-(1-carboxyvinyl)-D-glucosamine + NADH + H+ (R03191, EC 1.3.1.98). Catalysed by UDP-N-acetylmuramate dehydrogenase: murB (L0669_01150). Alternatively: UDP-N-acetylmuramate + NADP+ <=> UDP-N-acetyl-3-(1-carboxyvinyl)-D-glucosamine + NADPH + H+ (R03192, EC 1.3.1.98). Catalysed by UDP-N-acetylmuramate dehydrogenase: murB.

Reaction sequence 60 (genes listed for only part of it)
Step 1: GTP <=> Formamidopyrimidine nucleoside triphosphate. Reaction R00428 (folE), as in step 1 of reaction sequence 46.
Step 2: Formamidopyrimidine nucleoside triphosphate <=> 2,5-Diaminopyrimidine nucleoside triphosphate. Reaction R05046 (folE), as in step 2 of reaction sequence 46.
Step 3: 2,5-Diaminopyrimidine nucleoside triphosphate <=> 2,5-Diamino-6-(5'-triphosphoryl-3',4'-trihydroxy-2'-oxopentyl)-amino-4-oxopyrimidine. Reaction R05048 (folE), as in step 3 of reaction sequence 46.
Step 4: 2,5-Diamino-6-(5'-triphosphoryl-3',4'-trihydroxy-2'-oxopentyl)-amino-4-oxopyrimidine <=> 7,8-Dihydroneopterin 3'-triphosphate. Reaction R04639 (folE), as in step 4 of reaction sequence 46.
Step 5: 7,8-Dihydroneopterin 3'-triphosphate <=> 6-Carboxy-5,6,7,8-tetrahydropterin. 7,8-Dihydroneopterin 3'-triphosphate + H2O <=> 6-Carboxy-5,6,7,8-tetrahydropterin + Acetaldehyde + Triphosphate (R09959, EC 4.1.2.50). Catalysed by 6-pyruvoyltetrahydropterin/6-carboxytetrahydropterin synthase: L0669_01395, L0669_03140.
Step 6: 6-Carboxy-5,6,7,8-tetrahydropterin <=> 7-Carboxy-7-carbaguanine. 6-Carboxy-5,6,7,8-tetrahydropterin <=> 7-Carboxy-7-carbaguanine + Ammonia (R10002, EC 4.3.99.3). Catalysed by 7-carboxy-7-deazaguanine synthase: L0669_02525.
Step 7: 7-Carboxy-7-carbaguanine <=> 7-Cyano-7-carbaguanine. Reaction R09978. No gene is listed for this step.
Step 8: 7-Cyano-7-carbaguanine <=> 7-Aminomethyl-7-carbaguanine. Reaction R07605. No gene is listed for this step.

Reaction sequence 61 (genes listed for only part of it)
Step 1: Oxaloacetate + Propanoyl-CoA <=> 2-Methylcitrate. Reaction R00931. No gene is listed for this step.
Step 2: 2-Methylcitrate <=> 2-Methyl-trans-aconitate. Reaction R11263. No gene is listed for this step.
Step 3: 2-Methyl-trans-aconitate <=> (Z)-But-2-ene-1,2,3-tricarboxylate. Reaction R11264. No gene is listed for this step.
Step 4: (Z)-But-2-ene-1,2,3-tricarboxylate <=> (2S,3R)-3-Hydroxybutane-1,2,3-tricarboxylate. (2S,3R)-3-Hydroxybutane-1,2,3-tricarboxylate <=> (Z)-But-2-ene-1,2,3-tricarboxylate + H2O (R04425, EC 4.2.1.99). Catalysed by aconitate hydratase 2 / 2-methylisocitrate dehydratase: L0669_10290; aconitate hydratase A / 2-methylisocitrate dehydratase: L0669_10295.
Step 5: (2S,3R)-3-Hydroxybutane-1,2,3-tricarboxylate <=> Succinate. (2S,3R)-3-Hydroxybutane-1,2,3-tricarboxylate <=> Pyruvate + Succinate (R00409, EC 4.1.3.30). Catalysed by isocitrate/methylisocitrate lyase: aceA.
Step 6: Succinate <=> Fumarate. Reaction R02164 (L0669_03390, L0669_14805, L0669_03385, L0669_14800, L0669_03395), as in step 8 of reaction sequence 2.
Step 7: Fumarate <=> (S)-Malate. Reaction R01082 (L0669_04635, fumC), as in step 9 of reaction sequence 2.
Step 8: (S)-Malate <=> Oxaloacetate. Reaction R00342 (mdh), as in step 10 of reaction sequence 2. Alternatively: Reaction R00361 (L0669_13090), as in step 10 of reaction sequence 2.

Reaction sequence 62 (genes listed for only part of it)
Step 1: Phosphoenolpyruvate + D-Erythrose 4-phosphate <=> 2-Dehydro-3-deoxy-D-arabino-heptonate 7-phosphate. Reaction R01826. No gene is listed for this step.
Step 2: 2-Dehydro-3-deoxy-D-arabino-heptonate 7-phosphate <=> 3-Dehydroquinate. 2-Dehydro-3-deoxy-D-arabino-heptonate 7-phosphate <=> 3-Dehydroquinate + Orthophosphate (R03083, EC 4.2.3.4). Catalysed by 3-dehydroquinate synthase: aroB (L0669_16870).
Step 3: 3-Dehydroquinate <=> 3-Dehydroshikimate. 3-Dehydroquinate <=> 3-Dehydroshikimate + H2O (R03084, EC 4.2.1.10). Catalysed by 3-dehydroquinate dehydratase II: aroQ (L0669_00745).
Step 4: 3-Dehydroshikimate <=> Shikimate. Reaction R02413. No gene is listed for this step.
Step 5: Shikimate <=> Shikimate 3-phosphate. ATP + Shikimate <=> ADP + Shikimate 3-phosphate (R02412, EC 2.7.1.71). Catalysed by shikimate kinase: L0669_00270.
Step 6: Shikimate 3-phosphate <=> 5-O-(1-Carboxyvinyl)-3-phosphoshikimate. Phosphoenolpyruvate + Shikimate 3-phosphate <=> Orthophosphate + 5-O-(1-Carboxyvinyl)-3-phosphoshikimate (R03460, EC 2.5.1.19). Catalysed by 3-phosphoshikimate 1-carboxyvinyltransferase: aroA (L0669_02640).
Step 7: 5-O-(1-Carboxyvinyl)-3-phosphoshikimate <=> Chorismate. 5-O-(1-Carboxyvinyl)-3-phosphoshikimate <=> Chorismate + Orthophosphate (R01714, EC 4.2.3.5). Catalysed by chorismate synthase: aroC (L0669_20410).

Reaction sequence 63 (genes listed for only part of it)
Step 1: Acetyl-CoA <=> Acetoacetyl-CoA. Reaction R00238 (L0669_14830, L0669_20740, L0669_21645), as in step 28 of reaction sequence 45.
Step 2: Acetoacetyl-CoA + Acetyl-CoA <=> (S)-3-Hydroxy-3-methylglutaryl-CoA. (S)-3-Hydroxy-3-methylglutaryl-CoA + CoA <=> Acetyl-CoA + H2O + Acetoacetyl-CoA (R01978, EC 2.3.3.10). Catalysed by hydroxymethylglutaryl-CoA synthase: L0669_03400.
Step 3: (S)-3-Hydroxy-3-methylglutaryl-CoA <=> (R)-Mevalonate. Reaction R02082. No gene is listed for this step.
Step 4: (R)-Mevalonate <=> (R)-5-Phosphomevalonate. ATP + (R)-Mevalonate <=> ADP + (R)-5-Phosphomevalonate (R02245, EC 2.7.1.36). Catalysed by mevalonate kinase: L0669_07140.
Step 5: (R)-5-Phosphomevalonate <=> (R)-5-Diphosphomevalonate. Reaction R03245. No gene is listed for this step.
Step 6: (R)-5-Diphosphomevalonate <=> Isopentenyl diphosphate. ATP + (R)-5-Diphosphomevalonate <=> ADP + Orthophosphate + Isopentenyl diphosphate + CO2 (R01121, EC 4.1.1.33). Catalysed by diphosphomevalonate decarboxylase: L0669_07150.
Step 7: Isopentenyl diphosphate <=> Dimethylallyl diphosphate (R01123, EC 5.3.3.2). Catalysed by isopentenyl-diphosphate Delta-isomerase: idi (L0669_01400).

Reaction sequence 64 (genes listed for only part of it)
Step 1: UDP <=> dUDP. Reaction R02018 (L0669_02725, L0669_15000, L0669_18780, L0669_02730, L0669_14995), as in step 7 of reaction sequence 10.
Step 2: dUDP <=> dUTP. Reaction R02331 (L0669_23180), as in step 8 of reaction sequence 10.
Step 3: dUTP <=> dUMP. dUTP + H2O <=> dUMP + Diphosphate (R02100, EC 3.6.1.23). Catalysed by dUTP diphosphatase: dut (L0669_05425).
Step 4: dUMP <=> dTMP. dUMP + 5,10-Methylenetetrahydrofolate <=> Dihydrofolate + dTMP (R02101, EC 2.1.1.45). Catalysed by thymidylate synthase: L0669_07580.
Step 5: dTMP <=> dTDP. Reaction R02094. No gene is listed for this step.
Step 6: dTDP <=> dTTP. ATP + dTDP <=> ADP + dTTP (R02093, EC 2.7.4.6). Catalysed by nucleoside-diphosphate kinase: L0669_23180.

Reaction sequence 65 (genes listed for only part of it)
Step 1: AMP <=> IMP. Reaction R00181. No gene is listed for this step.
Step 2: IMP <=> Inosine. IMP + H2O <=> Inosine + Orthophosphate (R01126, EC 3.1.3.5). Catalysed by 5'-nucleotidase: L0669_13995; 5'/3'-nucleotidase: surE (L0669_07370).
Step 3: From the substrate of step 1: AMP <=> Adenosine. AMP + H2O <=> Adenosine + Orthophosphate (R00183, EC 3.1.3.5). Catalysed by 5'-nucleotidase: L0669_13995; 5'/3'-nucleotidase: surE.
Step 4: Adenosine <=> Inosine. Adenosine + H2O <=> Inosine + Ammonia (R01560, EC 3.5.4.4). Catalysed by adenosine deaminase: L0669_13895.
Step 5: Inosine <=> Hypoxanthine. Reaction R01863. No gene is listed for this step.
Step 6: Hypoxanthine <=> Xanthine. Hypoxanthine + NAD+ + H2O <=> Xanthine + NADH + H+ (R01768, EC 1.17.1.4). Catalysed by xanthine dehydrogenase YagR molybdenum-binding subunit: L0669_18670; xanthine dehydrogenase YagS FAD-binding subunit: L0669_18675; xanthine dehydrogenase YagT iron-sulfur-binding subunit: L0669_18680.
Step 7: Xanthine <=> Urate. Xanthine + NAD+ + H2O <=> Urate + NADH + H+ (R02103, EC 1.17.1.4). Catalysed by xanthine dehydrogenase YagR molybdenum-binding subunit: L0669_18670; xanthine dehydrogenase YagS FAD-binding subunit: L0669_18675; xanthine dehydrogenase YagT iron-sulfur-binding subunit: L0669_18680.

Reaction sequence 66 (genes listed for only part of it)
Step 1: D-Glucuronate <=> D-Fructuronate (R01482, EC 5.3.1.12). Catalysed by glucuronate isomerase: uxaC.
Step 2: D-Fructuronate <=> D-Mannonate. Reaction R02454. No gene is listed for this step.
Step 3: D-Mannonate <=> 2-Dehydro-3-deoxy-D-gluconate. D-Mannonate <=> 2-Dehydro-3-deoxy-D-gluconate + H2O (R05606, EC 4.2.1.8). Catalysed by mannonate dehydratase: uxuA (L0669_10515), uxuA (L0669_18620).
Step 4: 2-Dehydro-3-deoxy-D-gluconate <=> 2-Dehydro-3-deoxy-6-phospho-D-gluconate. Reaction R01541 (L0669_03355, L0669_19150), as in step 4 of reaction sequence 21.
Step 5: 2-Dehydro-3-deoxy-6-phospho-D-gluconate <=> Pyruvate + D-Glyceraldehyde 3-phosphate. Reaction R05605 (L0669_03360, L0669_18610, L0669_19145), as in step 5 of reaction sequence 21.

Reaction sequence 67 (genes listed for only part of it)
Step 1: L-Tyrosine <=> 3-(4-Hydroxyphenyl)pyruvate. L-Tyrosine + 2-Oxoglutarate <=> 3-(4-Hydroxyphenyl)pyruvate + L-Glutamate (R00734, EC 2.6.1.1, 2.6.1.9). Catalysed by aspartate aminotransferase: L0669_09075, L0669_11625; histidinol-phosphate aminotransferase: hisC.
Step 2: 3-(4-Hydroxyphenyl)pyruvate <=> Homogentisate. 3-(4-Hydroxyphenyl)pyruvate + Oxygen <=> Homogentisate + CO2 (R02521, EC 1.13.11.27). Catalysed by 4-hydroxyphenylpyruvate dioxygenase: hppD (L0669_03695).
Step 3: Homogentisate <=> 4-Maleylacetoacetate. Homogentisate + Oxygen <=> 4-Maleylacetoacetate (R02519, EC 1.13.11.5). Catalysed by homogentisate 1,2-dioxygenase: L0669_03685.
Step 4: 4-Maleylacetoacetate <=> 4-Fumarylacetoacetate. Reaction R03181. No gene is listed for this step.
Step 5: 4-Fumarylacetoacetate <=> Acetoacetate + Fumarate. Acetoacetate + Fumarate <=> 4-Fumarylacetoacetate + H2O (R01364, EC 3.7.1.2). Catalysed by fumarylacetoacetase: fahA (L0669_14295).

Reaction sequence 68
Step 1: Sulfate <=> Adenylyl sulfate. ATP + Sulfate <=> Diphosphate + Adenylyl sulfate (R00529, EC 2.7.7.4). Catalysed by sulfate adenylyltransferase subunit 1: L0669_07760; sulfate adenylyltransferase subunit 2: L0669_07755.
Step 2: Adenylyl sulfate <=> 3'-Phosphoadenylyl sulfate. ATP + Adenylyl sulfate <=> ADP + 3'-Phosphoadenylyl sulfate (R00509, EC 2.7.1.25). Catalysed by adenylylsulfate kinase: cysC (L0669_23400).
Step 3: 3'-Phosphoadenylyl sulfate <=> Sulfite. Thioredoxin + 3'-Phosphoadenylyl sulfate <=> Thioredoxin disulfide + Sulfite + Adenosine 3',5'-bisphosphate (R02021, EC 1.8.4.8). Catalysed by phosphoadenosine phosphosulfate reductase: L0669_07750.
Step 4: Sulfite <=> Hydrogen sulfide. Hydrogen sulfide + 3 NADP+ + 3 H2O <=> Sulfite + 3 NADPH + 3 H+ (R00858, EC 1.8.1.2). Catalysed by sulfite reductase (NADPH) flavoprotein alpha-component: L0669_18335.

Reaction sequence 69
Step 1: Chorismate <=> Prephenate (R01715, EC 5.4.99.5). Catalysed by chorismate mutase: L0669_02680.
Step 2: Prephenate <=> Phenylpyruvate. Prephenate <=> Phenylpyruvate + H2O + CO2 (R01373, EC 4.2.1.51). Catalysed by prephenate dehydratase: L0669_02695.
Step 3: Phenylpyruvate <=> L-Phenylalanine. L-Phenylalanine + 2-Oxoglutarate <=> Phenylpyruvate + L-Glutamate (R00694, EC 2.6.1.1, 2.6.1.9). Catalysed by aspartate aminotransferase: L0669_09075, L0669_11625; histidinol-phosphate aminotransferase: hisC.

Reaction sequence 70 (genes listed for only part of it)
Step 1: L-Arginine <=> Agmatine. L-Arginine <=> Agmatine + CO2 (R00566, EC 4.1.1.19). Catalysed by arginine decarboxylase: L0669_16875.
Step 2: Agmatine <=> Putrescine. Reaction R01157. No gene is listed for this step.
Step 3: New starting compound: S-Adenosyl-L-methionine <=> S-Adenosylmethioninamine. S-Adenosyl-L-methionine + H+ <=> S-Adenosylmethioninamine + CO2 (R00178, EC 4.1.1.50). Catalysed by S-adenosylmethionine decarboxylase: L0669_06545.
Step 4: S-Adenosylmethioninamine + Putrescine <=> Spermidine. S-Adenosylmethioninamine + Putrescine <=> 5'-Methylthioadenosine + Spermidine (R01920, EC 2.5.1.16). Catalysed by spermidine synthase: L0669_06560.

Reaction sequence 71 (genes listed for only part of it)
Step 1: Tetrahydrofolate <=> 5,10-Methylenetetrahydrofolate. 5,10-Methylenetetrahydrofolate + Glycine + H2O <=> Tetrahydrofolate + L-Serine (R00945, EC 2.1.2.1). Catalysed by glycine hydroxymethyltransferase: L0669_14300.
Step 2: 5,10-Methylenetetrahydrofolate <=> 5,10-Methenyltetrahydrofolate. 5,10-Methylenetetrahydrofolate + NADP+ <=> 5,10-Methenyltetrahydrofolate + NADPH (R01220, EC 1.5.1.5). Catalysed by methylenetetrahydrofolate dehydrogenase (NADP+) / methenyltetrahydrofolate cyclohydrolase: L0669_01260.
Step 3: 5,10-Methenyltetrahydrofolate <=> 10-Formyltetrahydrofolate. 5,10-Methenyltetrahydrofolate + H2O <=> 10-Formyltetrahydrofolate + H+ (R01655, EC 3.5.4.9). Catalysed by methylenetetrahydrofolate dehydrogenase (NADP+) / methenyltetrahydrofolate cyclohydrolase: L0669_01260.
Step 4: 10-Formyltetrahydrofolate <=> Tetrahydrofolate. Reaction R00943. No gene is listed for this step.

Reaction sequence 72
Step 1: Phosphoenolpyruvate <=> Oxaloacetate. Orthophosphate + Oxaloacetate <=> H2O + Phosphoenolpyruvate + CO2 (R00345, EC 4.1.1.31). Catalysed by phosphoenolpyruvate carboxylase: L0669_16900.
Step 2: Oxaloacetate <=> L-Aspartate. L-Aspartate + 2-Oxoglutarate <=> Oxaloacetate + L-Glutamate (R00355, EC 2.6.1.1). Catalysed by aspartate aminotransferase: L0669_09075, L0669_11625.
Step 3: L-Aspartate <=> Oxaloacetate. Reaction R00355 (L0669_09075, L0669_11625), as in step 2 of reaction sequence 72.
Step 4: Oxaloacetate <=> Phosphoenolpyruvate. Reaction R00341 (pckA), as in step 1 of reaction sequence 11.

Reaction sequence 73
Step 1: Nitrate <=> Nitrite. Nitrite + H2O + 2 Oxidized ferredoxin <=> Nitrate + 2 Reduced ferredoxin (R00791, EC 1.7.7.2). Catalysed by ferredoxin-nitrate reductase: L0669_20855. Alternatively: Nitrite + Acceptor + H2O <=> Nitrate + Reduced acceptor (R00798, EC 1.7.99.-). Catalysed by assimilatory nitrate reductase catalytic subunit: L0669_20935.
Step 2: Nitrite <=> Ammonia. Ammonia + 3 NAD+ + 2 H2O <=> Nitrite + 3 NADH + 3 H+ (R00787, EC 1.7.1.15). Catalysed by nitrite reductase (NADH) large subunit: nirB (L0669_20800); nitrite reductase (NADH) small subunit: nirD (L0669_20805).

Reaction sequence 74 (genes listed for only part of it)
Step 1: Hydroxyproline <=> cis-4-Hydroxy-D-proline (R03296, EC 5.1.1.8). Catalysed by 4-hydroxyproline epimerase: L0669_17880.
Step 2: cis-4-Hydroxy-D-proline <=> 1-Pyrroline-4-hydroxy-2-carboxylate. Reaction R11428. No gene is listed for this step.
Step 3: 1-Pyrroline-4-hydroxy-2-carboxylate <=> 2,5-Dioxopentanoate. 1-Pyrroline-4-hydroxy-2-carboxylate + H2O <=> 2,5-Dioxopentanoate + Ammonia (R02280, EC 3.5.4.22). Catalysed by 1-pyrroline-4-hydroxy-2-carboxylate deaminase: L0669_17890.
Step 4: 2,5-Dioxopentanoate <=> 2-Oxoglutarate. 2,5-Dioxopentanoate + NADP+ + H2O <=> 2-Oxoglutarate + NADPH + H+ (R00264, EC 1.2.1.26, 1.2.1.3). Catalysed by aldehyde dehydrogenase (NAD+): L0669_08445, L0669_21380; 2,5-dioxopentanoate dehydrogenase: L0669_17885.

Reaction sequence 75 (genes listed for only part of it)
Step 1: 5-(2-Hydroxyethyl)-4-methylthiazole <=> 4-Methyl-5-(2-phosphooxyethyl)thiazole. Reaction R04448. No gene is listed for this step.
Step 2: New starting compound: 4-Amino-5-hydroxymethyl-2-methylpyrimidine <=> 4-Amino-2-methyl-5-(phosphooxymethyl)pyrimidine. ATP + 4-Amino-5-hydroxymethyl-2-methylpyrimidine <=> ADP + 4-Amino-2-methyl-5-(phosphooxymethyl)pyrimidine (R03471, EC 2.7.1.49). Catalysed by hydroxymethylpyrimidine/phosphomethylpyrimidine kinase: L0669_08300.
Step 3: 4-Amino-2-methyl-5-(phosphooxymethyl)pyrimidine <=> 4-Amino-5-hydroxymethyl-2-methylpyrimidine diphosphate. Reaction R04509 (L0669_08300), as in step 7 of reaction sequence 55.
Step 4: 4-Amino-5-hydroxymethyl-2-methylpyrimidine diphosphate + 4-Methyl-5-(2-phosphooxyethyl)thiazole <=> Thiamin monophosphate. 4-Amino-5-hydroxymethyl-2-methylpyrimidine diphosphate + 4-Methyl-5-(2-phosphooxyethyl)thiazole <=> Diphosphate + Thiamin monophosphate (R03223, EC 2.5.1.3). Catalysed by thiamine-phosphate pyrophosphorylase: L0669_08295, L0669_08305.

Reaction sequence 76 (genes listed for only part of it)
Step 1: Propanoyl-CoA <=> (S)-Methylmalonyl-CoA. Reaction R01859. No gene is listed for this step.
Step 2: (S)-Methylmalonyl-CoA <=> (R)-Methylmalonyl-CoA. (R)-Methylmalonyl-CoA <=> (S)-Methylmalonyl-CoA (R02765, EC 5.1.99.1). Catalysed by methylmalonyl-CoA/ethylmalonyl-CoA epimerase: mce (L0669_03310).
Step 3: (R)-Methylmalonyl-CoA <=> Succinyl-CoA (R00833, EC 5.4.99.2). Catalysed by methylmalonyl-CoA mutase: L0669_00045, scpA (L0669_00050).

Reaction sequence 77 (genes listed for only part of it)
Step 1: UDP-N-acetyl-alpha-D-glucosamine <=> N-Acetyl-D-mannosamine. UDP-N-acetyl-alpha-D-glucosamine + H2O <=> N-Acetyl-D-mannosamine + UDP (R00414, EC 3.2.1.183). Catalysed by UDP-N-acetylglucosamine 2-epimerase (hydrolysing): neuC (L0669_01555).
Step 2: N-Acetyl-D-mannosamine <=> N-Acetylneuraminate. N-Acetylneuraminate + Orthophosphate <=> N-Acetyl-D-mannosamine + Phosphoenolpyruvate + H2O (R01804, EC 2.5.1.56). Catalysed by N-acetylneuraminate synthase: L0669_01565.
Step 3: N-Acetylneuraminate <=> CMP-N-acetylneuraminate. Reaction R01117. No gene is listed for this step.

Reaction sequence 78 (genes listed for only part of it)
Step 1: Lycopene <=> delta-Carotene. Reaction R06963. No gene is listed for this step.
Step 2: delta-Carotene <=> alpha-Carotene (R06962, EC 5.5.1.19). Catalysed by lycopene beta-cyclase: L0669_04745.
Step 3: alpha-Carotene <=> Zeinoxanthin. alpha-Carotene + 2 Reduced ferredoxin + H+ + Oxygen <=> Zeinoxanthin + 2 Oxidized ferredoxin + H2O (R07530, EC 1.14.15.24). Catalysed by beta-carotene 3-hydroxylase: L0669_00375.
Step 4: Zeinoxanthin <=> Lutein. Reaction R07531. No gene is listed for this step.

Further reactions
  2-Hydroxymuconate <=> gamma-Oxalocrotonate (R03966, EC 5.3.2.6). Catalysed by 4-oxalocrotonate tautomerase: L0669_18155.
  Acetaldehyde <=> Acetyl-CoA. Acetaldehyde + CoA + NAD+ <=> Acetyl-CoA + NADH + H+ (R00228, EC 1.2.1.10). Catalysed by acetaldehyde dehydrogenase / alcohol dehydrogenase: adhE (L0669_13225).
  2-Hydroxy-5-methyl-cis,cis-muconate <=> 2-Oxo-5-methyl-cis-muconate (R05389, EC 5.3.2.6). Catalysed by 4-oxalocrotonate tautomerase: L0669_18155.
  OPC8-CoA <=> trans-2-Enoyl-OPC8-CoA. OPC8-CoA + FAD <=> trans-2-Enoyl-OPC8-CoA + FADH2 (R07888, EC 1.3.3.6). Catalysed by acyl-CoA oxidase: L0669_14370.
  3-Oxo-OPC8-CoA <=> OPC6-CoA. OPC6-CoA + Acetyl-CoA <=> CoA + 3-Oxo-OPC8-CoA (R07891, EC 2.3.1.16). Catalysed by acetyl-CoA acyltransferase: L0669_21645.
  OPC6-CoA <=> trans-2-Enoyl-OPC6-CoA. OPC6-CoA + FAD <=> trans-2-Enoyl-OPC6-CoA + FADH2 (R07892, EC 1.3.3.6). Catalysed by acyl-CoA oxidase: L0669_14370.
  3-Oxo-OPC6-CoA <=> OPC4-CoA. OPC4-CoA + Acetyl-CoA <=> CoA + 3-Oxo-OPC6-CoA (R07895, EC 2.3.1.16). Catalysed by acetyl-CoA acyltransferase: L0669_21645.
  OPC4-CoA <=> trans-2-Enoyl-OPC4-CoA. OPC4-CoA + FAD <=> trans-2-Enoyl-OPC4-CoA + FADH2 (R07896, EC 1.3.3.6). Catalysed by acyl-CoA oxidase: L0669_14370.
  3-Oxo-OPC4-CoA <=> (+)-7-Isojasmonic acid CoA. (+)-7-Isojasmonic acid CoA + Acetyl-CoA <=> CoA + 3-Oxo-OPC4-CoA (R07899, EC 2.3.1.16). Catalysed by acetyl-CoA acyltransferase: L0669_21645.
  (2S)-Ethylmalonyl-CoA <=> (2R)-Ethylmalonyl-CoA (R09979, EC 5.1.99.1). Catalysed by methylmalonyl-CoA/ethylmalonyl-CoA epimerase: mce.
  2-Oxoglutarate <=> L-Glutamate. L-Glutamate + NADP+ + H2O <=> 2-Oxoglutarate + Ammonia + NADPH + H+ (R00248, EC 1.4.1.13, 1.4.1.3, 1.4.1.4). Catalysed by glutamate dehydrogenase (NAD(P)+): L0669_19510; glutamate dehydrogenase (NADP+): gdhA (L0669_03585); glutamate synthase (NADPH) large chain: gltB (L0669_11075); glutamate synthase (NADPH) small chain: L0669_11070.
  D-Erythrose 4-phosphate + Glycerone phosphate <=> Sedoheptulose 1,7-bisphosphate. Sedoheptulose 1,7-bisphosphate <=> Glycerone phosphate + D-Erythrose 4-phosphate (R01829, EC 4.1.2.13). Catalysed by fructose-bisphosphate aldolase, class I: L0669_04875; fructose-bisphosphate aldolase, class II: fbaA.
  5'-Methylthioadenosine <=> 5-Methylthio-D-ribose. 5'-Methylthioadenosine + H2O <=> Adenine + 5-Methylthio-D-ribose (R01401, EC 3.2.2.9). Catalysed by adenosylhomocysteine nucleosidase: L0669_15440.
  15-cis-Phytoene <=> all-trans-Phytofluene. 15-cis-Phytoene + Acceptor <=> all-trans-Phytofluene + Reduced acceptor (R09692, EC 1.3.99.28, 1.3.99.29, 1.3.99.31). Catalysed by phytoene desaturase: crtI (L0669_00365).
  all-trans-Phytofluene <=> all-trans-zeta-Carotene. all-trans-Phytofluene + Acceptor <=> all-trans-zeta-Carotene + Reduced acceptor (R04787, EC 1.3.99.28, 1.3.99.29, 1.3.99.31). Catalysed by phytoene desaturase: crtI.
  all-trans-zeta-Carotene <=> all-trans-Neurosporene. all-trans-zeta-Carotene + Reduced acceptor + Oxygen <=> all-trans-Neurosporene + 2 H2O + Acceptor (R04798, EC 1.3.99.26, 1.3.99.28, 1.3.99.31). Catalysed by phytoene desaturase: crtI.
  all-trans-Neurosporene <=> Lycopene. all-trans-Neurosporene + Reduced acceptor + Oxygen <=> Lycopene + Acceptor + 2 H2O (R04800, EC 1.3.99.26, 1.3.99.31). Catalysed by phytoene desaturase: crtI.
  (5S,6S)-6-Amino-5-hydroxycyclohexa-1,3-diene-1-carboxylate <=> (1R,6S)-6-Amino-5-oxocyclohex-2-ene-1-carboxylate (R09707, EC 5.3.3.17). Catalysed by trans-2,3-dihydro-3-hydroxyanthranilate isomerase: L0669_11550.
  Glutaryl-CoA <=> Crotonoyl-CoA. Glutaryl-CoA + Electron-transferring flavoprotein <=> Crotonoyl-CoA + Reduced electron-transferring flavoprotein + CO2 (R02488, EC 1.3.8.6). Catalysed by glutaryl-CoA dehydrogenase: L0669_06585.
  L-Lysine <=> D-Lysine (R00460, EC 5.1.1.10). Catalysed by amino-acid racemase: L0669_21255.
  L-2-Aminoadipate 6-semialdehyde <=> L-2-Aminoadipate (R13037). Catalysed by L-aminoadipate-semialdehyde dehydrogenase: L0669_06235.
  2-Phosphoglycolate <=> Glycolate. 2-Phosphoglycolate + H2O <=> Glycolate + Orthophosphate (R01334, EC 3.1.3.18). Catalysed by phosphoglycolate phosphatase: L0669_07180.
  Uridine <=> alpha-D-Ribose 1-phosphate. Uridine + Orthophosphate <=> Uracil + alpha-D-Ribose 1-phosphate (R01876, EC 2.4.2.3). Catalysed by uridine phosphorylase: L0669_16660.

The pathway described above: Metabolic pathways - Flavobacterium bizetiae
KEGG pathway fbi01100
